Path2Models BMID000000141368: Tryptophan metabolism
Organism: Pelodictyon phaeoclathratiforme (strain DSM 5477 / BU-1)
4 reactions and 4 genes.
The model assigns no subsystems; reactions are grouped by the KEGG pathway of their KEGG reaction, so a group may be only a fragment of its pathway. Arrows are two-way because the pipeline did not curate directions.

- CoA + 2-oxoadipate(2-) + NAD(+) ⇌ NADH(2-) + CO(2) + glutaryl-CoA(5-) in the intracellular. 2-oxoadipate dehydrogenase complex (EC 1.2.1.52, 1.2.4.2, 1.8.1.4, 2.3.1.61), encoded by Ppha_2010.
- 2 H(+) + 2 hydrogen peroxide + 2 superoxide + Cinnavalininate ⇌ 2 3-hydroxyanthranilate + 4 dioxygen in the intracellular. R02670 (EC 1.11.1.21, 1.11.1.6), encoded by Ppha_0100.
- H2O + quinolinate(2-) ⇌ cis,cis-2-amino-3-(3-oxoprop-1-enyl)but-2-enedioate in the intracellular. R04293, no gene assigned.
- H(+) + indole-3-acetonitrile + 2 H2O ⇌ H(+) + NH4(+) + indole-3-acetate in the intracellular. 3-Indoleacetonitrile aminohydrolase (EC 3.5.5.1), encoded by MetaCyc_GHBF_1045_MONOMER or MetaCyc_GHBF_1085_MONOMER.